Pathway: Teichoic acid biosynthesis - Bradyrhizobium sp. ORS 278
KEGG pathway bra00552
Organism: Bradyrhizobium sp. ORS 278 (Prokaryotes > Bacteria > Alphaproteobacteria > Bradyrhizobium)
The steps and any description are KEGG's general ones. This genome's genes are matched to them by orthology.
Class: Metabolism > Glycan biosynthesis and metabolism

Teichoic acids (TAs) are a class of cell surface glycopolymers found in the cell wall of Gram-positive bacteria. They are anionic polymers consisting of glycerol phosphate (GroP) or ribitol phosphate (RboP) repeat units linked by phosphodiester bonds. There are two types of teichoic acids: wall teichoic acid (WTA), which is attached to peptidoglycan by a disaccharide linkage unit, and lipoteichoic acid (LTA), which is attached to the plasma membrane by the Glc-DAG anchor. The repat units of both WTA and LTA may further be modified by glycosyl residues and/or D-alanine esters, generating structural variations.

Reactions
  di-trans,poly-cis-Undecaprenyl diphosphate => di-trans,poly-cis-Undecaprenyl phosphate. di-trans,poly-cis-Undecaprenyl diphosphate + H2O <=> di-trans,poly-cis-Undecaprenyl phosphate + Orthophosphate (R05627, EC 3.6.1.27). Catalysed by undecaprenyl-diphosphatase: uppP (BRADO0129).

Other genes on the map
  putative glycosyl transferase (BRADO4814): putative N-acetyl-mannosamine transferase (Teichoic acid biosynthesis proteins)
